One carbon pool by folate - Dehalococcoides mccartyi BTF08
KEGG pathway dmc00670
Organism: Dehalococcoides mccartyi BTF08 (Prokaryotes > Bacteria > Chloroflexota > Dehalococcoides)
The steps and any description are KEGG's general ones. This genome's genes are matched to them by orthology.
Class: Metabolism > Metabolism of cofactors and vitamins

[C1-unit interconversion, prokaryotes (module M00140, complete in this genome)]
1) Tetrahydrofolate <=> 5,10-Methylenetetrahydrofolate. 5,10-Methylenetetrahydrofolate + Glycine + H2O <=> Tetrahydrofolate + L-Serine (R00945, EC 2.1.2.1). Catalysed by glycine hydroxymethyltransferase: glyA (btf_402).
2) 5,10-Methylenetetrahydrofolate <=> 5,10-Methenyltetrahydrofolate. 5,10-Methylenetetrahydrofolate + NADP+ <=> 5,10-Methenyltetrahydrofolate + NADPH (R01220, EC 1.5.1.5). Catalysed by methylenetetrahydrofolate dehydrogenase (NADP+) / methenyltetrahydrofolate cyclohydrolase: folD (btf_624).
3) 5,10-Methenyltetrahydrofolate <=> 10-Formyltetrahydrofolate. 5,10-Methenyltetrahydrofolate + H2O <=> 10-Formyltetrahydrofolate + H+ (R01655, EC 3.5.4.9). Catalysed by methylenetetrahydrofolate dehydrogenase (NADP+) / methenyltetrahydrofolate cyclohydrolase: folD.
4) 10-Formyltetrahydrofolate <=> Tetrahydrofolate. Tetrahydrofolate + Formate + ATP <=> ADP + Orthophosphate + 10-Formyltetrahydrofolate (R00943, EC 6.3.4.3). Catalysed by formate--tetrahydrofolate ligase: fhs (btf_627).

[Methionine degradation (module M00035, partly present)]
1) L-Methionine => S-Adenosyl-L-methionine. Orthophosphate + Diphosphate + S-Adenosyl-L-methionine <=> ATP + L-Methionine + H2O (R00177, EC 2.5.1.6). Catalysed by S-adenosylmethionine synthetase: metK1 (btf_214), metK2 (btf_475).
2) S-Adenosyl-L-methionine => S-Adenosyl-L-homocysteine. S-Adenosyl-L-methionine + DNA cytosine <=> S-Adenosyl-L-homocysteine + 5-Methylcytosine in DNA (R04858, EC 2.1.1.37). Catalysed by DNA (cytosine-5)-methyltransferase 1: btf_212, btf_236, btf_290.
3) S-Adenosyl-L-homocysteine => L-Homocysteine. S-Adenosyl-L-homocysteine + H2O <=> Adenosine + L-Homocysteine (R00192, EC 3.13.2.1). Catalysed by adenosylhomocysteinase: ahcY (btf_476).
4) L-Serine + L-Homocysteine => L-Cystathionine. Reaction R01290. No gene is listed for this step.

[Further reactions]
  5,10-Methylenetetrahydrofolate <=> Dihydrofolate. dUMP + 5,10-Methylenetetrahydrofolate <=> Dihydrofolate + dTMP (R02101, EC 2.1.1.45). Catalysed by thymidylate synthase: thyA (btf_740).
  5,10-Methylenetetrahydrofolate <=> Tetrahydrofolate. 5,10-Methylenetetrahydrofolate + dUMP + NADPH + H+ <=> Tetrahydrofolate + dTMP + NADP+ (R06613, EC 2.1.1.148). Catalysed by thymidylate synthase (FAD): thyX (btf_1357).
  5,10-Methenyltetrahydrofolate => Tetrahydrofolate. 5'-Phosphoribosylglycinamide + 5,10-Methenyltetrahydrofolate + H2O <=> 5'-Phosphoribosyl-N-formylglycinamide + Tetrahydrofolate (R04326, EC 2.1.2.2). Catalysed by phosphoribosylglycinamide formyltransferase 1: btf_634.
  10-Formyltetrahydrofolate => Tetrahydrofolate. 10-Formyltetrahydrofolate + H2O <=> Formate + Tetrahydrofolate (R00944, EC 3.5.1.10). Catalysed by formyltetrahydrofolate deformylase: purU (btf_1119).
  10-Formyltetrahydrofolate <=> Tetrahydrofolate. 10-Formyltetrahydrofolate + 5'-Phosphoribosylglycinamide <=> Tetrahydrofolate + 5'-Phosphoribosyl-N-formylglycinamide (R04325, EC 2.1.2.2). Catalysed by phosphoribosylglycinamide formyltransferase 1: btf_634.
  10-Formyltetrahydrofolate <=> Tetrahydrofolate. 10-Formyltetrahydrofolate + 1-(5'-Phosphoribosyl)-5-amino-4-imidazolecarboxamide <=> Tetrahydrofolate + 1-(5'-Phosphoribosyl)-5-formamido-4-imidazolecarboxamide (R04560, EC 2.1.2.3). Catalysed by phosphoribosylaminoimidazolecarboxamide formyltransferase / IMP cyclohydrolase: purH (btf_1295).

[Modules complete in this genome]
  C1-unit interconversion, prokaryotes (M00140)
